threo-tetrahydrobiopterin biosynthesis in Diaphorobacter nitroreducens
Subsystem of Diaphorobacter-nitroreducens (paromita98/RECONSTRUCTION-OF-GENOME-SCALE-METABOLIC-MODEL), a genome-scale metabolic model of Diaphorobacter nitroreducens. It holds 5 reactions.

1. GTP 7,8-8,9-dihydrolase (rxn00299_c0), EC 3.5.4.16
   H2O + GTP => 2 H+ + Formate + 7,8-Dihydroneopterin 3'-triphosphate  (cytosol)

2. formamidopyrimidine nucleoside triphosphate amidohydrolase (rxn03419_c0), EC 3.5.4.16
   H2O + Formamidopyrimidine nucleoside triphosphate <=> H+ + Formate + 2,5-Diaminopyrimidine nucleoside triphosphate  (cytosol)

3. 2,5-Diaminopyrimidine nucleoside triphosphate mutase (rxn03421_c0), EC 3.5.4.16
   2,5-Diaminopyrimidine nucleoside triphosphate <=> 2,5-Diamino-6-(5'-triphosphoryl-3',4'-trihydroxy-2'-oxopentyl)- amino-4-oxopyrimidine  (cytosol)

4. 2-Amino-4-hydroxy-6-(erythro-1,2,3-trihydroxypropyl) dihydropteridine triphosphate hydrolase (rxn03174_c0), EC 3.5.4.16
   2,5-Diamino-6-(5'-triphosphoryl-3',4'-trihydroxy-2'-oxopentyl)- amino-4-oxopyrimidine => H2O + 7,8-Dihydroneopterin 3'-triphosphate  (cytosol)

5. GTP 8,9-hydrolase (rxn00302_c0), EC 3.5.4.16
   H2O + GTP => H+ + Formamidopyrimidine nucleoside triphosphate  (cytosol)